One subsystem of NT5005 (franciscozorrilla/melanie_screen_GEMs), a genome-scale metabolic model of an organism or community that the file does not name: 3 reactions and 2 genes.
The model file names no subsystems; reactions are grouped by the subsystem or pathway that their identifiers have in BiGG, VMH, KEGG or MetaCyc, so a group may be only a fragment of its pathway.

1. HSDx, EC 1.1.1.3
   L-Homoserine + NAD+ <-> L-Aspartate 4-semialdehyde + H+ + NADH  (cytosol)
   Genes: NZ_CP022413_2_2177

2. L-allo-Threonine Aldolase, EC 4.1.2.5
   L-Allo-threonine -> Acetaldehyde + Glycine  (cytosol)

3. Threonine aldolase, EC 4.1.2.5
   L-Threonine -> Acetaldehyde + Glycine  (cytosol)
   Genes: NZ_CP022413_2_160

Subsystem: Glycine, serine, alanine, and threonine metabolism